purine nucleobases degradation II (anaerobic) in an organism or community that the file does not name
Subsystem of filtered-Reactions.tbl (DriesClose/Validation-PaRMMoSaHN), a genome-scale metabolic model of an organism or community that the file does not name. It holds 10 reactions and 7 genes.

1. ATP:acetate phosphotransferase, EC 2.7.2.1
   ATP + Acetate ⇌ ADP + Acetylphosphate  (cytosol)
   Genes: BCPNCO_09000
   KEGG R00315; MetaNetX MNXR95269

2. acetyl-CoA:phosphate acetyltransferase, EC 2.3.1.8
   Phosphate + Acetyl-CoA ⇌ CoA + Acetylphosphate  (cytosol)
   Genes: BCPNCO_08995
   KEGG R00230; MetaNetX MNXR103319

3. 5,10-methylenetetrahydrofolate:NADP+ oxidoreductase, EC 1.5.1.5
   NADP + 5-10-Methylenetetrahydrofolate ⇌ NADPH + 5-10-Methenyltetrahydrofolate  (cytosol)
   Genes: BCPNCO_10700
   KEGG R01220; MetaNetX MNXR101749

4. 5,10-Methenyltetrahydrofolate 5-hydrolase(decyclizing), EC 3.5.4.9
   H2O + 5-10-Methenyltetrahydrofolate ⇌ H+ + 10-Formyltetrahydrofolate  (cytosol)
   Genes: BCPNCO_10700
   KEGG R01655; MetaNetX MNXR101748

5. Guanine aminohydrolase, EC 3.5.4.3
   H2O + H+ + Guanine → NH3 + XAN  (cytosol)
   Genes: BCPNCO_01580
   KEGG R01676; MetaNetX MNXR100464

6. 5,10-Methylenetetrahydrofolate:glycine hydroxymethyltransferase, EC 2.1.2.1
   H2O + Glycine + 5-10-Methylenetetrahydrofolate ⇌ L-Serine + Tetrahydrofolate  (cytosol)
   Genes: BCPNCO_11595
   KEGG R00945; MetaNetX MNXR100142

7. 5,10-methylenetetrahydromethanopterin:glycine hydroxymethyltransferase, EC 2.1.2.1
   L-Serine + H4MPT → H2O + Glycine + 5,10-Methylenetetrahydromethanopterin  (cytosol)
   Genes: BCPNCO_11595 Closed in the default model.

8. pyruvate ferredoxin oxidoreductase, EC 1.2.7.1, 1.2.7.2
   H+ + CO2 + Acetyl-CoA + 2 Reducedferredoxin ⇌ Pyruvate + CoA + 2 Oxidizedferredoxin  (cytosol)
   Genes: BCPNCO_11425 or BCPNCO_12770

9. PDH2, EC 1.2.7.1, 1.2.7.2
   2 H+ + Pyruvate + CoA + FMN → CO2 + Acetyl-CoA + FMNH2  (cytosol)
   Genes: BCPNCO_11425 or BCPNCO_12770

10. 2-oxobutanoate:ferredoxin 2-oxidoreductase (CoA-propionylating), EC 1.2.7.1, 1.2.7.2
   CoA + 2-Oxobutyrate + 2 Oxidizedferredoxin → H+ + CO2 + Propionyl-CoA + 2 Reducedferredoxin  (cytosol)
   Genes: BCPNCO_11425 or BCPNCO_12770